AGORA2 Bacteroides dorei ERR2221252: Glutamate metabolism
Organism: Bacteroides dorei ERR2221252
9 reactions and 13 genes.

- D-Glutamate <-> L-glutamate in the cytosol. glutamate racemase (EC 5.1.1.3), encoded by ERR2221252.contigs.RAST.CDS.4463.
- ATP + L-glutamate + Ammonium -> ADP + L-glutamine + proton + hydrogenphosphate in the cytosol. Glutamine Synthetase (EC 6.3.1.2), encoded by (ERR2221252.contigs.RAST.CDS.958 or ERR2221252.contigs.RAST.CDS.1705) or ERR2221252.contigs.RAST.CDS.3314.
- L-glutamine + Water -> L-glutamate + Ammonium in the cytosol. glutaminase (EC 1.4.1.13, 1.4.7.1, 3.5.1.2, 3.5.1.38, 4.3.3.6, 6.3.4.2, 6.3.5.2, 6.3.5.4, 6.3.5.5), encoded by (ERR2221252.contigs.RAST.CDS.813 or ERR2221252.contigs.RAST.CDS.2159) or ERR2221252.contigs.RAST.CDS.3718.
- L-glutamate + proton -> 4-Aminobutanoate + Carbon dioxide in the cytosol. Glutamate Decarboxylase (EC 4.1.1.15), encoded by ERR2221252.contigs.RAST.CDS.814.
- L-glutamate + Water + Nicotinamide adenine dinucleotide -> 2-Oxoglutarate + proton + Nicotinamide adenine dinucleotide - reduced + Ammonium in the cytosol. glutamate dehydrogenase (NAD) (EC 1.4.1.4), encoded by ERR2221252.contigs.RAST.CDS.2021 or ERR2221252.contigs.RAST.CDS.2014.
- L-glutamate + Water + Nicotinamide adenine dinucleotide phosphate <-> 2-Oxoglutarate + proton + Nicotinamide adenine dinucleotide phosphate - reduced + Ammonium in the cytosol. glutamate dehydrogenase (NADP) (EC 1.4.1.4), encoded by ERR2221252.contigs.RAST.CDS.2021.
- 2 L-glutamate + Nicotinamide adenine dinucleotide phosphate <-> 2-Oxoglutarate + L-glutamine + proton + Nicotinamide adenine dinucleotide phosphate - reduced in the cytosol. L-Glutamate:NADP+ oxidoreductase (transaminating) (EC 1.4.1.13), encoded by ERR2221252.contigs.RAST.CDS.1359 and ERR2221252.contigs.RAST.CDS.1358.
- 1-Pyrroline-5-carboxylate + 2 Water + Nicotinamide adenine dinucleotide -> L-glutamate + proton + Nicotinamide adenine dinucleotide - reduced in the cytosol. 1-pyrroline-5-carboxylate dehydrogenase (EC 1.5.1.12), encoded by ERR2221252.contigs.RAST.CDS.1749.
- L-Glutamate 5-semialdehyde + Water + Nicotinamide adenine dinucleotide -> L-glutamate + 2 proton + Nicotinamide adenine dinucleotide - reduced in the cytosol. 1-pyrroline-5-carboxylate dehydrogenase (EC 1.5.1.12), encoded by ERR2221252.contigs.RAST.CDS.1749.

Genes: ERR2221252.contigs.RAST.CDS.958, ERR2221252.contigs.RAST.CDS.1705, ERR2221252.contigs.RAST.CDS.3314, ERR2221252.contigs.RAST.CDS.814, ERR2221252.contigs.RAST.CDS.2021, ERR2221252.contigs.RAST.CDS.2014, ERR2221252.contigs.RAST.CDS.813, ERR2221252.contigs.RAST.CDS.2159, ERR2221252.contigs.RAST.CDS.3718, ERR2221252.contigs.RAST.CDS.1359, ERR2221252.contigs.RAST.CDS.1358, ERR2221252.contigs.RAST.CDS.4463, ERR2221252.contigs.RAST.CDS.1749